Cardiolipin Biosynthesis CL(i-15:0/a-17:0/i-21:0/25:0) (PW435936)

Organism: Mus musculus
Category: Metabolic
Propagated by homology from PW374950

Description:
Cardiolipin (CL) is an important component of the inner mitochondrial membrane where it constitutes about 20% of the total lipid composition. It is essential for the optimal function of numerous enzymes that are involved in mitochondrial energy metabolism (Wikipedia). Cardiolipin biosynthesis occurs mainly in the mitochondria, but there also exists an alternative synthesis route for CDP-diacylglycerol that takes place in the endoplasmic reticulum. This second route may supplement this pathway. All membrane-localized enzymes are coloured dark green in the image. First, dihydroxyacetone phosphate (or glycerone phosphate) from glycolysis is used by the cytosolic enzyme glycerol-3-phosphate dehydrogenase [NAD(+)] to synthesize sn-glycerol 3-phosphate. Second, the mitochondrial outer membrane enzyme glycerol-3-phosphate acyltransferase esterifies an acyl-group to the sn-1 position of sn-glycerol 3-phosphate to form 1-acyl-sn-glycerol 3-phosphate (lysophosphatidic acid or LPA). Third, the enzyme 1-acyl-sn-glycerol-3-phosphate acyltransferase converts LPA into phosphatidic acid (PA or 1,2-diacyl-sn-glycerol 3-phosphate) by esterifying an acyl-group to the sn-2 position of the glycerol backbone. PA is then transferred to the inner mitochondrial membrane to continue cardiolipin synthesis. Fourth, magnesium-dependent phosphatidate cytidylyltransferase catalyzes the conversion of PA into CDP-diacylglycerol. Fifth, CDP-diacylglycerol--glycerol-3-phosphate 3-phosphatidyltransferase synthesizes phosphatidylglycerophosphate (PGP). Sixth, phosphatidylglycerophosphatase and protein-tyrosine phosphatase dephosphorylates PGP to form phosphatidylglycerol (PG). Last, cardiolipin synthase catalyzes the synthesis of cardiolipin by transferring a phosphatidyl group from a second CDP-diacylglycerol to PG. It requires a divalent metal cation cofactor.

Reactions among these elements:
1. Dihydroxyacetone phosphate + NADH => Glycerol 3-phosphate + NAD; catalysed by Glycerol-3-phosphate dehydrogenase [NAD(+)], cytoplasmic (Gpd1)
2. Isopentadecanoyl-CoA + Glycerol 3-phosphate => Coenzyme A + LysoPA(i-15:0/0:0); catalysed by Glycerol-3-phosphate acyltransferase

Proteins:
Glycerol-3-phosphate dehydrogenase [NAD(+)], cytoplasmic (Gpd1, P13707); Glycerol-3-phosphate dehydrogenase [NAD(+)], cytoplasmic (Gpd1, Q5DTS5); 1-Acyl-sn-glycerol-3-phosphate acyltransferase epsilon (Agpat5, Q9D1E8); 1-acyl-sn-glycerol-3-phosphate acyltransferase epsilon (Agpat5, Q8CGN6); Phosphatidate cytidylyltransferase 2 (Cds2, Q99L43); Phosphatidate cytidylyltransferase 2 (Cds2, Q6NSU1); CDP-diacylglycerol--glycerol-3-phosphate 3-phosphatidyltransferase, mitochondrial (Pgs1, Q8BHF7); CDP-diacylglycerol--glycerol-3-phosphate 3-phosphatidyltransferase, mitochondrial (Pgs1, Q8R4R7); Phosphatidylglycerophosphatase and protein-tyrosine phosphatase 1 (Ptpmt1, Q66GT5); Phosphatidylglycerophosphatase and protein-tyrosine phosphatase 1 (Ptpmt1, Q9D622); Glycerol-3-phosphate acyltransferase; Cardiolipin synthase

Genes in the diagram:
Gpam, Crls1

Metabolites:
Anteisoheptadecanoyl-CoA; CDP-DG(i-15:0/a-17:0); Coenzyme A; Cytidine monophosphate; Cytidine triphosphate; Dihydroxyacetone phosphate; Glycerol 3-phosphate; Hydrogen Ion; Isopentadecanoyl-CoA; LysoPA(i-15:0/0:0); NAD; NADH; PG(16:0/16:0); Phosphate; Pyrophosphate; Water